# Biosynthesis of amino acids - Rippkaea orientalis PCC 8801
KEGG pathway cyp01230
Organism: Rippkaea orientalis PCC 8801 (Prokaryotes > Bacteria > Cyanobacteriota > Rippkaea)
The steps and any description are KEGG's general ones. This genome's genes are matched to them by orthology.
Class: Pathway map

Valine/isoleucine biosynthesis, pyruvate => valine / 2-oxobutanoate => isoleucine (module M00019, complete in this genome):
1) Pyruvate => (S)-2-Acetolactate. (S)-2-Acetolactate + CO2 <=> 2 Pyruvate (R00226, EC 2.2.1.6). Catalysed by acetolactate synthase I/II/III large subunit: PCC8801_0902, PCC8801_4168; acetolactate synthase I/III small subunit: PCC8801_2457.
2) (S)-2-Acetolactate <=> 3-Hydroxy-3-methyl-2-oxobutanoic acid (R05071, EC 1.1.1.86). Catalysed by ketol-acid reductoisomerase: PCC8801_0991.
3) 3-Hydroxy-3-methyl-2-oxobutanoic acid => (R)-2,3-Dihydroxy-3-methylbutanoate. (R)-2,3-Dihydroxy-3-methylbutanoate + NADP+ <=> 3-Hydroxy-3-methyl-2-oxobutanoic acid + NADPH + H+ (R04440, EC 1.1.1.86). Catalysed by ketol-acid reductoisomerase: PCC8801_0991.
- Alternative to steps 2-3: (S)-2-Acetolactate => (R)-2,3-Dihydroxy-3-methylbutanoate. (R)-2,3-Dihydroxy-3-methylbutanoate + NADP+ <=> (S)-2-Acetolactate + NADPH + H+ (R04439, EC 1.1.1.86). Catalysed by ketol-acid reductoisomerase: PCC8801_0991.
4) (R)-2,3-Dihydroxy-3-methylbutanoate => 3-Methyl-2-oxobutanoic acid. (R)-2,3-Dihydroxy-3-methylbutanoate <=> 3-Methyl-2-oxobutanoic acid + H2O (R04441, EC 4.2.1.9). Catalysed by dihydroxy-acid dehydratase: PCC8801_3121.
5) 3-Methyl-2-oxobutanoic acid <=> L-Valine. L-Valine + 2-Oxoglutarate <=> 3-Methyl-2-oxobutanoic acid + L-Glutamate (R01214, EC 2.6.1.42). Catalysed by branched-chain amino acid aminotransferase: PCC8801_2802.
6) New starting compound: 2-Oxobutanoate => (S)-2-Aceto-2-hydroxybutanoate. Pyruvate + 2-Oxobutanoate <=> (S)-2-Aceto-2-hydroxybutanoate + CO2 (R08648, EC 2.2.1.6). Catalysed by acetolactate synthase I/II/III large subunit: PCC8801_0902, PCC8801_4168; acetolactate synthase I/III small subunit: PCC8801_2457.
7) (S)-2-Aceto-2-hydroxybutanoate <=> (R)-3-Hydroxy-3-methyl-2-oxopentanoate (R05069, EC 1.1.1.86). Catalysed by ketol-acid reductoisomerase: PCC8801_0991.
8) (R)-3-Hydroxy-3-methyl-2-oxopentanoate => (R)-2,3-Dihydroxy-3-methylpentanoate. (R)-2,3-Dihydroxy-3-methylpentanoate + NADP+ <=> (R)-3-Hydroxy-3-methyl-2-oxopentanoate + NADPH + H+ (R05068, EC 1.1.1.86). Catalysed by ketol-acid reductoisomerase: PCC8801_0991.
9) (R)-2,3-Dihydroxy-3-methylpentanoate => (S)-3-Methyl-2-oxopentanoic acid. (R)-2,3-Dihydroxy-3-methylpentanoate <=> (S)-3-Methyl-2-oxopentanoic acid + H2O (R05070, EC 4.2.1.9). Catalysed by dihydroxy-acid dehydratase: PCC8801_3121.
10) (S)-3-Methyl-2-oxopentanoic acid <=> L-Isoleucine. L-Isoleucine + 2-Oxoglutarate <=> (S)-3-Methyl-2-oxopentanoic acid + L-Glutamate (R02199, EC 2.6.1.42). Catalysed by branched-chain amino acid aminotransferase: PCC8801_2802.

Lysine biosynthesis, DAP aminotransferase pathway, aspartate => lysine (module M00527, complete in this genome):
1) L-Aspartate => 4-Phospho-L-aspartate. ATP + L-Aspartate <=> ADP + 4-Phospho-L-aspartate (R00480, EC 2.7.2.4). Catalysed by aspartate kinase: PCC8801_1145.
2) 4-Phospho-L-aspartate => L-Aspartate 4-semialdehyde. L-Aspartate 4-semialdehyde + Orthophosphate + NADP+ <=> 4-Phospho-L-aspartate + NADPH + H+ (R02291, EC 1.2.1.11). Catalysed by aspartate-semialdehyde dehydrogenase: PCC8801_2926.
3) L-Aspartate 4-semialdehyde => (2S,4S)-4-Hydroxy-2,3,4,5-tetrahydrodipicolinate. L-Aspartate 4-semialdehyde + Pyruvate <=> (2S,4S)-4-Hydroxy-2,3,4,5-tetrahydrodipicolinate + H2O (R10147, EC 4.3.3.7). Catalysed by 4-hydroxy-tetrahydrodipicolinate synthase: PCC8801_2927.
4) (2S,4S)-4-Hydroxy-2,3,4,5-tetrahydrodipicolinate => 2,3,4,5-Tetrahydrodipicolinate. 2,3,4,5-Tetrahydrodipicolinate + NAD+ + H2O <=> (2S,4S)-4-Hydroxy-2,3,4,5-tetrahydrodipicolinate + NADH + H+ (R04198, EC 1.17.1.8). Catalysed by 4-hydroxy-tetrahydrodipicolinate reductase: PCC8801_1680. Alternatively: 2,3,4,5-Tetrahydrodipicolinate + NADP+ + H2O <=> (2S,4S)-4-Hydroxy-2,3,4,5-tetrahydrodipicolinate + NADPH + H+ (R04199, EC 1.17.1.8). Catalysed by 4-hydroxy-tetrahydrodipicolinate reductase: PCC8801_1680.
5) 2,3,4,5-Tetrahydrodipicolinate => LL-2,6-Diaminoheptanedioate. LL-2,6-Diaminoheptanedioate + 2-Oxoglutarate <=> 2,3,4,5-Tetrahydrodipicolinate + L-Glutamate + H2O (R07613, EC 2.6.1.83). Catalysed by LL-diaminopimelate aminotransferase: PCC8801_0494, PCC8801_2238.
6) LL-2,6-Diaminoheptanedioate <=> meso-2,6-Diaminoheptanedioate (R02735, EC 5.1.1.7). Catalysed by diaminopimelate epimerase: PCC8801_2326.
7) meso-2,6-Diaminoheptanedioate => L-Lysine. meso-2,6-Diaminoheptanedioate <=> L-Lysine + CO2 (R00451, EC 4.1.1.20). Catalysed by diaminopimelate decarboxylase: PCC8801_0126.

Glycolysis, core module involving three-carbon compounds (module M00002, complete in this genome):
1) Glycerone phosphate <=> D-Glyceraldehyde 3-phosphate. D-Glyceraldehyde 3-phosphate <=> Glycerone phosphate (R01015, EC 5.3.1.1). Catalysed by triosephosphate isomerase (TIM): PCC8801_3615.
2) D-Glyceraldehyde 3-phosphate <=> 3-Phospho-D-glyceroyl phosphate. D-Glyceraldehyde 3-phosphate + Orthophosphate + NAD+ <=> 3-Phospho-D-glyceroyl phosphate + NADH + H+ (R01061, EC 1.2.1.12, 1.2.1.59). Catalysed by glyceraldehyde 3-phosphate dehydrogenase (phosphorylating): PCC8801_1679; glyceraldehyde-3-phosphate dehydrogenase (NAD(P)+) (phosphorylating): PCC8801_2557. Alternatively: D-Glyceraldehyde 3-phosphate + Orthophosphate + NADP+ <=> 3-Phospho-D-glyceroyl phosphate + NADPH + H+ (R01063, EC 1.2.1.59). Catalysed by glyceraldehyde-3-phosphate dehydrogenase (NAD(P)+) (phosphorylating): PCC8801_2557.
3) 3-Phospho-D-glyceroyl phosphate <=> 3-Phospho-D-glycerate. ATP + 3-Phospho-D-glycerate <=> ADP + 3-Phospho-D-glyceroyl phosphate (R01512, EC 2.7.2.3). Catalysed by phosphoglycerate kinase: PCC8801_4355.
4) 3-Phospho-D-glycerate <=> 2-Phospho-D-glycerate. 2-Phospho-D-glycerate <=> 3-Phospho-D-glycerate (R01518, EC 5.4.2.12). Catalysed by 2,3-bisphosphoglycerate-independent phosphoglycerate mutase: PCC8801_2264.
5) 2-Phospho-D-glycerate <=> Phosphoenolpyruvate. 2-Phospho-D-glycerate <=> Phosphoenolpyruvate + H2O (R00658, EC 4.2.1.11). Catalysed by enolase 1/2/3: PCC8801_1687.
6) Phosphoenolpyruvate => Pyruvate. ATP + Pyruvate <=> ADP + Phosphoenolpyruvate (R00200, EC 2.7.1.40). Catalysed by pyruvate kinase: PCC8801_2254, PCC8801_2582.

Tryptophan biosynthesis, chorismate => tryptophan (module M00023, complete in this genome):
1) Chorismate => Anthranilate. Chorismate + Ammonia <=> Anthranilate + Pyruvate + H2O (R00985, EC 4.1.3.27). Catalysed by anthranilate synthase component I: PCC8801_0377; anthranilate synthase component II: PCC8801_2273. Alternatively: Chorismate + L-Glutamine <=> Anthranilate + Pyruvate + L-Glutamate (R00986, EC 4.1.3.27). Catalysed by anthranilate synthase component I: PCC8801_0377; anthranilate synthase component II: PCC8801_2273.
2) Anthranilate => N-(5-Phospho-D-ribosyl)anthranilate. N-(5-Phospho-D-ribosyl)anthranilate + Diphosphate <=> Anthranilate + 5-Phospho-alpha-D-ribose 1-diphosphate (R01073, EC 2.4.2.18). Catalysed by anthranilate phosphoribosyltransferase: PCC8801_3063.
3) N-(5-Phospho-D-ribosyl)anthranilate <=> 1-(2-Carboxyphenylamino)-1-deoxy-D-ribulose 5-phosphate (R03509, EC 5.3.1.24). Catalysed by phosphoribosylanthranilate isomerase: PCC8801_0457.
4) 1-(2-Carboxyphenylamino)-1-deoxy-D-ribulose 5-phosphate => Indoleglycerol phosphate. 1-(2-Carboxyphenylamino)-1-deoxy-D-ribulose 5-phosphate <=> Indoleglycerol phosphate + CO2 + H2O (R03508, EC 4.1.1.48). Catalysed by indole-3-glycerol phosphate synthase: PCC8801_3489.
5) Indoleglycerol phosphate => L-Tryptophan. L-Serine + Indoleglycerol phosphate <=> L-Tryptophan + D-Glyceraldehyde 3-phosphate + H2O (R02722, EC 4.2.1.20). Catalysed by tryptophan synthase alpha chain: PCC8801_1490; tryptophan synthase beta chain: PCC8801_1749.

Threonine biosynthesis, aspartate => homoserine => threonine (module M00018, complete in this genome):
1) L-Aspartate => 4-Phospho-L-aspartate. Reaction R00480 (PCC8801_1145), as in step 1 of module M00527.
2) 4-Phospho-L-aspartate => L-Aspartate 4-semialdehyde. Reaction R02291 (PCC8801_2926), as in step 2 of module M00527.
3) L-Aspartate 4-semialdehyde => L-Homoserine. L-Homoserine + NAD+ <=> L-Aspartate 4-semialdehyde + NADH + H+ (R01773, EC 1.1.1.3). Catalysed by homoserine dehydrogenase: PCC8801_0799. Alternatively: L-Homoserine + NADP+ <=> L-Aspartate 4-semialdehyde + NADPH + H+ (R01775, EC 1.1.1.3). Catalysed by homoserine dehydrogenase: PCC8801_0799.
4) L-Homoserine => O-Phospho-L-homoserine. ATP + L-Homoserine <=> ADP + O-Phospho-L-homoserine (R01771, EC 2.7.1.39). Catalysed by homoserine kinase: PCC8801_1871.
5) O-Phospho-L-homoserine => L-Threonine. O-Phospho-L-homoserine + H2O <=> L-Threonine + Orthophosphate (R01466, EC 4.2.3.1). Catalysed by threonine synthase: PCC8801_1025, PCC8801_4028.

Ornithine biosynthesis, glutamate => ornithine (module M00028, complete in this genome):
1) L-Glutamate => N-Acetyl-L-glutamate. Acetyl-CoA + L-Glutamate <=> CoA + N-Acetyl-L-glutamate (R00259, EC 2.3.1.1). Catalysed by glutamate N-acetyltransferase / amino-acid N-acetyltransferase: PCC8801_0969.
2) N-Acetyl-L-glutamate => N-Acetyl-L-glutamate 5-phosphate. ATP + N-Acetyl-L-glutamate <=> ADP + N-Acetyl-L-glutamate 5-phosphate (R02649, EC 2.7.2.8). Catalysed by acetylglutamate kinase: PCC8801_1131.
3) N-Acetyl-L-glutamate 5-phosphate => N-Acetyl-L-glutamate 5-semialdehyde. N-Acetyl-L-glutamate 5-semialdehyde + Orthophosphate + NADP+ <=> N-Acetyl-L-glutamate 5-phosphate + NADPH + H+ (R03443, EC 1.2.1.38). Catalysed by N-acetyl-gamma-glutamyl-phosphate reductase: PCC8801_1946.
4) N-Acetyl-L-glutamate 5-semialdehyde => N-Acetylornithine. N-Acetylornithine + 2-Oxoglutarate <=> N-Acetyl-L-glutamate 5-semialdehyde + L-Glutamate (R02283, EC 2.6.1.11). Catalysed by acetylornithine/N-succinyldiaminopimelate aminotransferase: PCC8801_1986.
5) N-Acetylornithine => L-Ornithine. N-Acetylornithine + L-Glutamate <=> L-Ornithine + N-Acetyl-L-glutamate (R02282, EC 2.3.1.35). Catalysed by glutamate N-acetyltransferase / amino-acid N-acetyltransferase: PCC8801_0969.

Pentose phosphate pathway, non-oxidative phase, fructose-6P => ribose-5P (module M00007, complete in this genome):
1) D-Fructose 6-phosphate + D-Glyceraldehyde 3-phosphate <=> D-Erythrose 4-phosphate + D-Xylulose 5-phosphate (R01067, EC 2.2.1.1). Catalysed by transketolase: PCC8801_0843.
2) D-Erythrose 4-phosphate + D-Fructose 6-phosphate <=> Sedoheptulose 7-phosphate + D-Glyceraldehyde 3-phosphate. Sedoheptulose 7-phosphate + D-Glyceraldehyde 3-phosphate <=> D-Erythrose 4-phosphate + D-Fructose 6-phosphate (R08575, EC 2.2.1.2). Catalysed by transaldolase: PCC8801_2116.
3) Sedoheptulose 7-phosphate + D-Glyceraldehyde 3-phosphate <=> D-Ribose 5-phosphate + D-Xylulose 5-phosphate (R01641, EC 2.2.1.1). Catalysed by transketolase: PCC8801_0843.
4) D-Xylulose 5-phosphate <=> D-Ribulose 5-phosphate. D-Ribulose 5-phosphate <=> D-Xylulose 5-phosphate (R01529, EC 5.1.3.1). Catalysed by ribulose-phosphate 3-epimerase: PCC8801_1619.
5) D-Ribulose 5-phosphate <=> D-Ribose 5-phosphate. D-Ribose 5-phosphate <=> D-Ribulose 5-phosphate (R01056, EC 5.3.1.6). Catalysed by ribose 5-phosphate isomerase A: PCC8801_4263.

Citrate cycle, first carbon oxidation, oxaloacetate => 2-oxoglutarate (module M00010, complete in this genome):
1) Oxaloacetate + Acetyl-CoA => Citrate. Citrate + CoA <=> Acetyl-CoA + H2O + Oxaloacetate (R00351, EC 2.3.3.5). Catalysed by 2-methylcitrate synthase: PCC8801_1377.
2) Citrate => Isocitrate. Citrate <=> cis-Aconitate + H2O (R01325, EC 4.2.1.3). Catalysed by aconitate hydratase 2 / 2-methylisocitrate dehydratase: PCC8801_1881. Then: Isocitrate <=> cis-Aconitate + H2O (R01900, EC 4.2.1.3). Catalysed by aconitate hydratase 2 / 2-methylisocitrate dehydratase: PCC8801_1881. Alternatively: Citrate <=> Isocitrate (R01324, EC 4.2.1.3). Catalysed by aconitate hydratase 2 / 2-methylisocitrate dehydratase: PCC8801_1881.
3) Isocitrate => 2-Oxoglutarate. Isocitrate + NADP+ <=> Oxalosuccinate + NADPH + H+ (R01899, EC 1.1.1.42). Catalysed by isocitrate dehydrogenase: PCC8801_3969. Then: Oxalosuccinate <=> 2-Oxoglutarate + CO2 (R00268, EC 1.1.1.42). Catalysed by isocitrate dehydrogenase: PCC8801_3969. Alternatively: Isocitrate + NADP+ <=> 2-Oxoglutarate + CO2 + NADPH + H+ (R00267, EC 1.1.1.42). Catalysed by isocitrate dehydrogenase: PCC8801_3969.

Proline biosynthesis, glutamate => proline (module M00015, complete in this genome):
1) L-Glutamate => L-Glutamyl 5-phosphate. ATP + L-Glutamate <=> ADP + L-Glutamyl 5-phosphate (R00239, EC 2.7.2.11). Catalysed by glutamate 5-kinase: PCC8801_0986.
2) L-Glutamyl 5-phosphate => L-Glutamate 5-semialdehyde. L-Glutamate 5-semialdehyde + Orthophosphate + NADP+ <=> L-Glutamyl 5-phosphate + NADPH + H+ (R03313, EC 1.2.1.41). Catalysed by glutamate-5-semialdehyde dehydrogenase: PCC8801_1762, PCC8801_2022.
3) L-Glutamate 5-semialdehyde => (S)-1-Pyrroline-5-carboxylate. L-Glutamate 5-semialdehyde <=> (S)-1-Pyrroline-5-carboxylate + H2O (R03314). Non-enzymatic.
4) (S)-1-Pyrroline-5-carboxylate => L-Proline. L-Proline + NADP+ <=> (S)-1-Pyrroline-5-carboxylate + NADPH + H+ (R01251, EC 1.5.1.2). Catalysed by pyrroline-5-carboxylate reductase: PCC8801_1696.

Arginine biosynthesis, ornithine => arginine (module M00844, complete in this genome):
1) Carbamoyl phosphate + L-Ornithine => L-Citrulline. Carbamoyl phosphate + L-Ornithine <=> Orthophosphate + L-Citrulline (R01398, EC 2.1.3.3). Catalysed by ornithine carbamoyltransferase: PCC8801_3007.
2) L-Citrulline + L-Aspartate => N-(L-Arginino)succinate. ATP + L-Citrulline + L-Aspartate <=> AMP + Diphosphate + N-(L-Arginino)succinate (R01954, EC 6.3.4.5). Catalysed by argininosuccinate synthase: PCC8801_4385.
3) N-(L-Arginino)succinate => L-Arginine + Fumarate. N-(L-Arginino)succinate <=> Fumarate + L-Arginine (R01086, EC 4.3.2.1). Catalysed by argininosuccinate lyase: PCC8801_3660.

Cysteine biosynthesis, serine => cysteine (module M00021, complete in this genome):
1) L-Serine => O-Acetyl-L-serine. L-Serine + Acetyl-CoA <=> O-Acetyl-L-serine + CoA (R00586, EC 2.3.1.30). Catalysed by serine O-acetyltransferase: PCC8801_1135, PCC8801_1779, PCC8801_4294.
2) O-Acetyl-L-serine + Hydrogen sulfide => L-Cysteine. O-Acetyl-L-serine + Hydrogen sulfide <=> L-Cysteine + Acetate (R00897, EC 2.5.1.47). Catalysed by cysteine synthase: PCC8801_0433, PCC8801_2094.

Histidine biosynthesis, PRPP => histidine (module M00026, partly present):
1) 5-Phospho-alpha-D-ribose 1-diphosphate => 1-(5-Phospho-D-ribosyl)-ATP. 1-(5-Phospho-D-ribosyl)-ATP + Diphosphate <=> ATP + 5-Phospho-alpha-D-ribose 1-diphosphate (R01071, EC 2.4.2.17). Catalysed by ATP phosphoribosyltransferase: PCC8801_3353; ATP phosphoribosyltransferase regulatory subunit: PCC8801_1354.
2) 1-(5-Phospho-D-ribosyl)-ATP => Phosphoribosyl-AMP. 1-(5-Phospho-D-ribosyl)-ATP + H2O <=> Phosphoribosyl-AMP + Diphosphate (R04035, EC 3.6.1.31). Catalysed by phosphoribosyl-AMP cyclohydrolase / phosphoribosyl-ATP pyrophosphohydrolase: PCC8801_2700.
3) Phosphoribosyl-AMP => 5-(5-Phospho-D-ribosylaminoformimino)-1-(5-phosphoribosyl)-imidazole-4-carboxamide. Phosphoribosyl-AMP + H2O <=> 5-(5-Phospho-D-ribosylaminoformimino)-1-(5-phosphoribosyl)-imidazole-4-carboxamide (R04037, EC 3.5.4.19). Catalysed by phosphoribosyl-AMP cyclohydrolase / phosphoribosyl-ATP pyrophosphohydrolase: PCC8801_2700.
4) 5-(5-Phospho-D-ribosylaminoformimino)-1-(5-phosphoribosyl)-imidazole-4-carboxamide <=> N-(5'-Phospho-D-1'-ribulosylformimino)-5-amino-1-(5''-phospho-D-ribosyl)-4-imidazolecarboxamide (R04640, EC 5.3.1.16). Catalysed by phosphoribosylformimino-5-aminoimidazole carboxamide ribotide isomerase: PCC8801_0331.
5) N-(5'-Phospho-D-1'-ribulosylformimino)-5-amino-1-(5''-phospho-D-ribosyl)-4-imidazolecarboxamide => D-erythro-1-(Imidazol-4-yl)glycerol 3-phosphate. N-(5'-Phospho-D-1'-ribulosylformimino)-5-amino-1-(5''-phospho-D-ribosyl)-4-imidazolecarboxamide + L-Glutamine <=> D-erythro-1-(Imidazol-4-yl)glycerol 3-phosphate + 1-(5'-Phosphoribosyl)-5-amino-4-imidazolecarboxamide + L-Glutamate (R04558, EC 4.3.2.10). Catalysed by imidazole glycerol-phosphate synthase subunit HisF: PCC8801_0686; imidazole glycerol-phosphate synthase subunit HisH: PCC8801_1502.
6) D-erythro-1-(Imidazol-4-yl)glycerol 3-phosphate => 3-(Imidazol-4-yl)-2-oxopropyl phosphate. D-erythro-1-(Imidazol-4-yl)glycerol 3-phosphate <=> 3-(Imidazol-4-yl)-2-oxopropyl phosphate + H2O (R03457, EC 4.2.1.19). Catalysed by imidazoleglycerol-phosphate dehydratase: PCC8801_0092.
7) 3-(Imidazol-4-yl)-2-oxopropyl phosphate => L-Histidinol phosphate. L-Histidinol phosphate + 2-Oxoglutarate <=> 3-(Imidazol-4-yl)-2-oxopropyl phosphate + L-Glutamate (R03243, EC 2.6.1.9). Catalysed by histidinol-phosphate aminotransferase: PCC8801_1472.
8) L-Histidinol phosphate => L-Histidinol. Reaction R03013. No gene is listed for this step.
9) L-Histidinol => L-Histidinal. L-Histidinol + NAD+ <=> L-Histidinal + NADH + H+ (R03012, EC 1.1.1.23). Catalysed by histidinol dehydrogenase: PCC8801_0205, PCC8801_2651.
10) L-Histidinal => L-Histidine. L-Histidinal + H2O + NAD+ <=> L-Histidine + NADH + H+ (R01163, EC 1.1.1.23). Catalysed by histidinol dehydrogenase: PCC8801_0205, PCC8801_2651.

Shikimate pathway, phosphoenolpyruvate + erythrose-4P => chorismate (module M00022, partly present):
1) Phosphoenolpyruvate + D-Erythrose 4-phosphate => 2-Dehydro-3-deoxy-D-arabino-heptonate 7-phosphate. Phosphoenolpyruvate + D-Erythrose 4-phosphate + H2O <=> 2-Dehydro-3-deoxy-D-arabino-heptonate 7-phosphate + Orthophosphate (R01826, EC 2.5.1.54). Catalysed by 3-deoxy-7-phosphoheptulonate synthase: PCC8801_2282, PCC8801_2422.
2) 2-Dehydro-3-deoxy-D-arabino-heptonate 7-phosphate => 3-Dehydroquinate. 2-Dehydro-3-deoxy-D-arabino-heptonate 7-phosphate <=> 3-Dehydroquinate + Orthophosphate (R03083, EC 4.2.3.4). Catalysed by 3-dehydroquinate synthase: PCC8801_4183.
3) 3-Dehydroquinate => 3-Dehydroshikimate. 3-Dehydroquinate <=> 3-Dehydroshikimate + H2O (R03084, EC 4.2.1.10). Catalysed by 3-dehydroquinate dehydratase II: PCC8801_0715.
4) 3-Dehydroshikimate => Shikimate. Reaction R02413. No gene is listed for this step.
5) Shikimate => Shikimate 3-phosphate. ATP + Shikimate <=> ADP + Shikimate 3-phosphate (R02412, EC 2.7.1.71). Catalysed by shikimate kinase: PCC8801_0952.
6) Shikimate 3-phosphate => 5-O-(1-Carboxyvinyl)-3-phosphoshikimate. Phosphoenolpyruvate + Shikimate 3-phosphate <=> Orthophosphate + 5-O-(1-Carboxyvinyl)-3-phosphoshikimate (R03460, EC 2.5.1.19). Catalysed by 3-phosphoshikimate 1-carboxyvinyltransferase: PCC8801_1037.
7) 5-O-(1-Carboxyvinyl)-3-phosphoshikimate => Chorismate. 5-O-(1-Carboxyvinyl)-3-phosphoshikimate <=> Chorismate + Orthophosphate (R01714, EC 4.2.3.5). Catalysed by chorismate synthase: PCC8801_1637.

Phenylalanine biosynthesis, chorismate => phenylpyruvate => phenylalanine (module M00024, partly present):
1) Chorismate <=> Prephenate (R01715, EC 5.4.99.5). Catalysed by chorismate mutase: PCC8801_0393.
2) Prephenate => Phenylpyruvate. Prephenate <=> Phenylpyruvate + H2O + CO2 (R01373, EC 4.2.1.51). Catalysed by prephenate dehydratase: PCC8801_1067.
3) Phenylpyruvate => L-Phenylalanine. L-Phenylalanine + 2-Oxoglutarate <=> Phenylpyruvate + L-Glutamate (R00694, EC 2.6.1.1, 2.6.1.9). Catalysed by aspartate aminotransferase: PCC8801_2331; histidinol-phosphate aminotransferase: PCC8801_1472.

Isoleucine biosynthesis, pyruvate => 2-oxobutanoate (module M00535, partly present):
1) Pyruvate => (R)-2-Methylmalate. Reaction R07399. No gene is listed for this step.
2) (R)-2-Methylmalate => 2-Methylmaleate. (R)-2-Methylmalate <=> 2-Methylmaleate + H2O (R03896, EC 4.2.1.35). Catalysed by 3-isopropylmalate/(R)-2-methylmalate dehydratase large subunit: PCC8801_0217; 3-isopropylmalate/(R)-2-methylmalate dehydratase small subunit: PCC8801_3761.
3) 2-Methylmaleate => D-erythro-3-Methylmalate. 2-Methylmaleate + H2O <=> D-erythro-3-Methylmalate (R03898, EC 4.2.1.35). Catalysed by 3-isopropylmalate/(R)-2-methylmalate dehydratase large subunit: PCC8801_0217; 3-isopropylmalate/(R)-2-methylmalate dehydratase small subunit: PCC8801_3761.
4) D-erythro-3-Methylmalate => 2-Oxobutanoate. 2-Oxobutanoate + CO2 + NADH + H+ <=> D-erythro-3-Methylmalate + NAD+ (R00994, EC 1.1.1.85). Catalysed by 3-isopropylmalate dehydrogenase: PCC8801_0340.

Formaldehyde assimilation, ribulose monophosphate pathway (module M00345, partly present):
1) D-Ribulose 5-phosphate + Formaldehyde <=> D-arabino-Hex-3-ulose 6-phosphate. Reaction R05338. No gene is listed for this step.
2) D-arabino-Hex-3-ulose 6-phosphate <=> D-Fructose 6-phosphate. Reaction R05339. No gene is listed for this step.
3) D-Fructose 6-phosphate <=> D-Fructose 1,6-bisphosphate. ATP + D-Fructose 6-phosphate <=> ADP + D-Fructose 1,6-bisphosphate (R00756, EC 2.7.1.11). Catalysed by ATP-dependent phosphofructokinase / diphosphate-dependent phosphofructokinase: PCC8801_0191, PCC8801_3930.
4) D-Fructose 1,6-bisphosphate <=> D-Glyceraldehyde 3-phosphate. D-Fructose 1,6-bisphosphate <=> Glycerone phosphate + D-Glyceraldehyde 3-phosphate (R01068, EC 4.1.2.13). Catalysed by fructose-bisphosphate aldolase, class II: PCC8801_0967.

Further reactions:
- N-Succinyl-2-L-amino-6-oxoheptanedioate => N-Succinyl-LL-2,6-diaminoheptanedioate. N-Succinyl-LL-2,6-diaminoheptanedioate + 2-Oxoglutarate <=> N-Succinyl-2-L-amino-6-oxoheptanedioate + L-Glutamate (R04475, EC 2.6.1.17). Catalysed by acetylornithine/N-succinyldiaminopimelate aminotransferase: PCC8801_1986.
- L-Homocysteine => L-Methionine. 5-Methyltetrahydrofolate + L-Homocysteine <=> Tetrahydrofolate + L-Methionine (R00946, EC 2.1.1.13). Catalysed by 5-methyltetrahydrofolate--homocysteine methyltransferase: PCC8801_2495.
- L-Methionine => S-Adenosyl-L-methionine. Orthophosphate + Diphosphate + S-Adenosyl-L-methionine <=> ATP + L-Methionine + H2O (R00177, EC 2.5.1.6). Catalysed by S-adenosylmethionine synthetase: PCC8801_1832, PCC8801_3004.
- 3-Phospho-D-glycerate <=> 3-Phosphonooxypyruvate. 3-Phospho-D-glycerate + NAD+ <=> 3-Phosphonooxypyruvate + NADH + H+ (R01513, EC 1.1.1.95). Catalysed by D-3-phosphoglycerate dehydrogenase / 2-oxoglutarate reductase: PCC8801_2377.
- 3-(4-Hydroxyphenyl)pyruvate => L-Tyrosine. L-Tyrosine + 2-Oxoglutarate <=> 3-(4-Hydroxyphenyl)pyruvate + L-Glutamate (R00734, EC 2.6.1.1, 2.6.1.9). Catalysed by aspartate aminotransferase: PCC8801_2331; histidinol-phosphate aminotransferase: PCC8801_1472.
- L-Arogenate => L-Phenylalanine. L-Arogenate <=> L-Phenylalanine + H2O + CO2 (R00691, EC 4.2.1.51). Catalysed by prephenate dehydratase: PCC8801_1067.
- D-Ribose 5-phosphate => 5-Phospho-alpha-D-ribose 1-diphosphate. ATP + D-Ribose 5-phosphate <=> AMP + 5-Phospho-alpha-D-ribose 1-diphosphate (R01049, EC 2.7.6.1). Catalysed by ribose-phosphate pyrophosphokinase: PCC8801_2677, PCC8801_2878.
- 3-Methyl-2-oxobutanoic acid => alpha-Isopropylmalate. alpha-Isopropylmalate + CoA <=> Acetyl-CoA + 3-Methyl-2-oxobutanoic acid + H2O (R01213, EC 2.3.3.13). Catalysed by 2-isopropylmalate synthase: PCC8801_0449, PCC8801_0832.
- alpha-Isopropylmalate => (2R,3S)-3-Isopropylmalate. (2R,3S)-3-Isopropylmalate <=> alpha-Isopropylmalate (R10170, EC 4.2.1.33). Catalysed by 3-isopropylmalate/(R)-2-methylmalate dehydratase large subunit: PCC8801_0217; 3-isopropylmalate/(R)-2-methylmalate dehydratase small subunit: PCC8801_3761.
- (2R,3S)-3-Isopropylmalate => 4-Methyl-2-oxopentanoate. (2R,3S)-3-Isopropylmalate + NAD+ <=> 4-Methyl-2-oxopentanoate + CO2 + NADH + H+ (R10052, EC 1.1.1.85). Catalysed by 3-isopropylmalate dehydrogenase: PCC8801_0340.
- L-Aspartate <=> Oxaloacetate. L-Aspartate + 2-Oxoglutarate <=> Oxaloacetate + L-Glutamate (R00355, EC 2.6.1.1). Catalysed by aspartate aminotransferase: PCC8801_2331.
- L-Glutamate => L-Glutamine. ATP + L-Glutamate + Ammonia <=> ADP + Orthophosphate + L-Glutamine (R00253, EC 6.3.1.2). Catalysed by glutamine synthetase: PCC8801_0808.
- Glycine <=> L-Serine. 5,10-Methylenetetrahydrofolate + Glycine + H2O <=> Tetrahydrofolate + L-Serine (R00945, EC 2.1.2.1). Catalysed by glycine hydroxymethyltransferase: PCC8801_0756.
- (S)-1-Pyrroline-5-carboxylate => L-Proline. L-Proline + NAD+ <=> (S)-1-Pyrroline-5-carboxylate + NADH + H+ (R01248, EC 1.5.1.2). Catalysed by pyrroline-5-carboxylate reductase: PCC8801_1696.
- O-Phospho-L-serine => L-Cysteine. O-Phospho-L-serine + Hydrogen sulfide <=> L-Cysteine + Orthophosphate (R07274, EC 2.5.1.47). Catalysed by cysteine synthase: PCC8801_0433, PCC8801_2094.
- L-Histidinol => L-Histidine. L-Histidinol + 2 NAD+ + H2O <=> L-Histidine + 2 NADH + 2 H+ (R01158, EC 1.1.1.23). Catalysed by histidinol dehydrogenase: PCC8801_0205, PCC8801_2651.
- L-Leucine <=> 4-Methyl-2-oxopentanoate. L-Leucine + 2-Oxoglutarate <=> 4-Methyl-2-oxopentanoate + L-Glutamate (R01090, EC 2.6.1.42). Catalysed by branched-chain amino acid aminotransferase: PCC8801_2802.

Modules complete in this genome:
- Lysine biosynthesis, DAP aminotransferase pathway, aspartate => lysine (M00527)
- Valine/isoleucine biosynthesis, pyruvate => valine / 2-oxobutanoate => isoleucine (M00019)
- Cysteine biosynthesis, serine => cysteine (M00021)
- Tryptophan biosynthesis, chorismate => tryptophan (M00023)
- Ornithine biosynthesis, glutamate => ornithine (M00028)
- Citrate cycle, first carbon oxidation, oxaloacetate => 2-oxoglutarate (M00010)
- Glycolysis, core module involving three-carbon compounds (M00002)
- PRPP biosynthesis, ribose-5P => PRPP (M00005)
- Pentose phosphate pathway, non-oxidative phase, fructose-6P => ribose-5P (M00007)
- Proline biosynthesis, glutamate => proline (M00015)
- Threonine biosynthesis, aspartate => homoserine => threonine (M00018)
- Leucine biosynthesis, 2-oxoisovalerate => 2-oxoisocaproate (M00432)
- Arginine biosynthesis, ornithine => arginine (M00844)
